Reactions with no subsystem in Lacticaseibacillus paracasei (part 1 of 2)
Subsystem of Lactobacillus paracasei strain DmW_181 (Tjmoutinho/Lactobacillus), a genome-scale metabolic model of Lacticaseibacillus paracasei. It holds 298 reactions and 225 genes.

- H2O + N-Acyl-L-aspartate <-> L-Aspartate + Carboxylic acid in the cytosol. N-Acyl-L-aspartate amidohydrolase (EC 3.5.1.15), encoded by 1597__SBML_DOTpSBML_DOT__peg_._1933.
- H2O + gly-asp-L <-> Glycine + L-Aspartate in the cytosol. aminopeptidase (EC 3.4.13.18), encoded by 1597__SBML_DOTpSBML_DOT__peg_._1581 or (1597__SBML_DOTpSBML_DOT__peg_._1284 or 1597__SBML_DOTpSBML_DOT__peg_._2338).
- H2O + Gly-Phe <-> Glycine + L-Phenylalanine in the cytosol. Gly-Phe aminopeptidase (EC 3.4.11.2), encoded by 1597__SBML_DOTpSBML_DOT__peg_._1581 or (1597__SBML_DOTpSBML_DOT__peg_._1284 or 1597__SBML_DOTpSBML_DOT__peg_._2338).
- H2O + L-alanylglycine <-> Glycine + L-Alanine in the cytosol. aminopeptidase (EC 3.4.13.18), encoded by 1597__SBML_DOTpSBML_DOT__peg_._1581 or (1597__SBML_DOTpSBML_DOT__peg_._1284 or 1597__SBML_DOTpSBML_DOT__peg_._2338).
- H2O + Gly-Tyr <-> Glycine + L-Tyrosine in the cytosol. Gly-Try aminopeptidase (EC 3.4.11.2), encoded by 1597__SBML_DOTpSBML_DOT__peg_._1581 or (1597__SBML_DOTpSBML_DOT__peg_._1284 or 1597__SBML_DOTpSBML_DOT__peg_._2338).
- H2O + Gly-Gln <-> Glycine + L-Glutamine in the cytosol. aminopeptidase (EC 3.4.13.18), encoded by 1597__SBML_DOTpSBML_DOT__peg_._1581 or (1597__SBML_DOTpSBML_DOT__peg_._1284 or 1597__SBML_DOTpSBML_DOT__peg_._2338).
- H2O + Gly-Cys <-> Glycine + L-Cysteine in the cytosol. Gly-Cys aminopeptidase (EC 3.4.11.2), encoded by 1597__SBML_DOTpSBML_DOT__peg_._1581 or (1597__SBML_DOTpSBML_DOT__peg_._1284 or 1597__SBML_DOTpSBML_DOT__peg_._2338).
- H2O + gly-glu-L <-> L-Glutamate + Glycine in the cytosol. methionyl aminopeptidase, encoded by 1597__SBML_DOTpSBML_DOT__peg_._1581 or (1597__SBML_DOTpSBML_DOT__peg_._1284 or 1597__SBML_DOTpSBML_DOT__peg_._2338).
- ATP + L-Glutamate + 10-Formyltetrahydrofolate -> ADP + Phosphate + H+ + 10-Formyl-THF-L-glutamate in the cytosol. 10-Formyltetrahydrofolate:L-glutamate ligase (ADP-forming) (EC 6.3.2.12, 6.3.2.17), encoded by 1597__SBML_DOTpSBML_DOT__peg_._886 and 1597__SBML_DOTpSBML_DOT__peg_._886.
- H2O + ala-L-glu-L <-> L-Glutamate + L-Alanine in the cytosol. methionyl aminopeptidase, encoded by 1597__SBML_DOTpSBML_DOT__peg_._1581 or (1597__SBML_DOTpSBML_DOT__peg_._1284 or 1597__SBML_DOTpSBML_DOT__peg_._2338).
- 2-Oxoglutarate + 4-Hydroxy-L-glutamate <-> L-Glutamate + 4-Hydroxy-2-oxoglutarate in the cytosol. 4-Hydroxy-L-glutamate:2-oxoglutarate aminotransferase (EC 2.6.1.23), encoded by 1597__SBML_DOTpSBML_DOT__peg_._1124 or 1597__SBML_DOTpSBML_DOT__peg_._2339.
- ATP + L-Glutamate + H+ <-> ADP + L-Glutamyl 1-phosphate in the cytosol. ATP:L-glutamate 1-phosphotransferase (EC 2.7.2.13), encoded by 1597__SBML_DOTpSBML_DOT__peg_._2775.
- 41.2914 ATP + 0.00793966 NAD + 0.00793966 NADP + 0.00793966 CoA + 0.00793966 FAD + 0.00793966 Pyridoxal phosphate + 0.00793966 S-Adenosyl-L-methionine + 0.261005 L-Glutamate + 0.00793966 Heme + 0.00793966 Mn2+ + 0.409331 Glycine + 0.00793966 Zn2+ + 0.267561 L-Alanine + 0.0424026 GTP + 0.323695 L-Lysine + 0.148326 L-Aspartate + 0.00793966 GSH + 0.00793966 Sulfate + 0.193398 L-Arginine + 0.0261242 CTP + 0.261005 L-Glutamine + 0.216753 L-Serine + 0.00793966 TPP + 0.00793966 Cu2+ + 0.113498 L-Methionine + 0.0282247 UTP + 0.00793966 Ca2+ + 0.0544956 L-Tryptophan + 0.176189 L-Phenylalanine + 41.257 H+ + 0.11104 L-Tyrosine + 0.056954 L-Cysteine + 0.00793966 Tetrahydrofolate + 0.00793966 Cl- + 0.34746 L-Leucine + 0.0144746 dATP + 0.00793966 Putrescine + 0.0819482 L-Histidine + 0.161028 L-Proline + 0.148326 L-Asparagine + 0.00793966 Co2+ + 0.307716 L-Valine + 0.186842 L-Threonine + 0.00793966 Calomide + 0.00793966 10-Formyltetrahydrofolate + 0.00793966 K+ + 0.00793966 Riboflavin + 0.0123999 dGTP + 0.00793966 Mg + 0.00793966 Spermidine + 0.270429 L-Isoleucine + 0.00793966 5-Methyltetrahydrofolate + 0.0123999 dCTP + 0.0144746 TTP + 0.00793966 Siroheme + 0.00180606 Bactoprenyl diphosphate + 0.00793966 Fe2+ + 0.00793966 fe3 + 0.00180606 tcam + 0.00793966 ACP + 0.00793966 2-Demethylmenaquinone 8 + 0.00793966 Menaquinone 8 + 0.00858713 phosphatidylethanolamine dioctadecanoyl + 0.00858713 Phosphatidylglycerol dioctadecanoyl + 0.00793966 Ubiquinone-8 + 0.00180606 Peptidoglycan polymer (n subunits) + 0.00180606 glycerol teichoic acid (n=45), linked, unsubstituted + 0.00180606 glycerol teichoic acid (n=45), linked, D-ala substituted + 0.00180606 glycerol teichoic acid (n=45), linked, glucose substituted + 0.00858713 Diisoheptadecanoylphosphatidylethanolamine + 0.00858713 Dianteisoheptadecanoylphosphatidylethanolamine + 0.00858713 Diisoheptadecanoylphosphatidylglycerol + 0.00858713 Dianteisoheptadecanoylphosphatidylglycerol + 0.00180606 Stearoyllipoteichoic acid (n=24), linked, unsubstituted + 0.00180606 Isoheptadecanoyllipoteichoic acid (n=24), linked, unsubstituted + 0.00180606 Anteisoheptadecanoyllipoteichoic acid (n=24), linked, unsubstituted + 0.00180606 Stearoyllipoteichoic acid (n=24), linked, glucose substituted + 0.00180606 Isoheptadecanoyllipoteichoic acid (n=24), linked, glucose substituted + 0.00180606 Anteisoheptadecanoyllipoteichoic acid (n=24), linked, glucose substituted + 0.00180606 Stearoyllipoteichoic acid (n=24), linked, N-acetyl-D-glucosamine + 0.00180606 Isoheptadecanoyllipoteichoic acid (n=24), linked, N-acetyl-D-glucosamine + 0.00180606 Anteisoheptadecanoyllipoteichoic acid (n=24), linked, N-acetyl-D-glucosamine + 0.00180606 Stearoyllipoteichoic acid (n=24), linked, D-alanine substituted + 0.00180606 Isoheptadecanoyllipoteichoic acid (n=24), linked, D-alanine substituted + 0.00180606 Anteisoheptadecanoyllipoteichoic acid (n=24), linked, D-alanine substituted + 0.00858713 Stearoylcardiolipin (B. subtilis) + 0.00858713 Isoheptadecanoylcardiolipin (B. subtilis) + 0.00858713 Anteisoheptadecanoylcardiolipin (B. subtilis) + Protein biosynthesis + DNA replication + RNA transcription -> 45.354 H2O + 41.257 ADP + 41.2491 Phosphate + 0.184895 PPi + 0.00793966 Dimethylbenzimidazole + 0.00793966 Cobinamide + Biomass + 0.00793966 apo-ACP + 0.00722423 Peptidoglycan polymer (n-1 subunits) in the cytosol. GramPositiveBiomass auto biomass, no gene assigned.
- Undecaprenyl-diphospho-N-acetylmuramoyl--N-acetylglucosamine-L-ala-D-glu-meso-2-6-diaminopimeloyl-D-ala-D-ala + Peptidoglycan polymer (n-1 subunits) <-> Bactoprenyl diphosphate + Peptidoglycan polymer (n subunits) in the cytosol. Peptidoglycan subunit synthesis, encoded by 1597__SBML_DOTpSBML_DOT__peg_._1119 or 1597__SBML_DOTpSBML_DOT__peg_._1368 or 1597__SBML_DOTpSBML_DOT__peg_._1693.
- Prenol-45n teichoic acid-glucose substituted + Peptidoglycan polymer (n-1 subunits) -> H+ + Undecaprenylphosphate + glycerol teichoic acid (n=45), linked, glucose substituted in the cytosol. Teichoic acid (glucose substituted) export (EC 3.6.3.40), no gene assigned.
- Prenol-45n teichoic acid-alanine substituted + Peptidoglycan polymer (n-1 subunits) -> H+ + Undecaprenylphosphate + glycerol teichoic acid (n=45), linked, D-ala substituted in the cytosol. Teichoic acid (D-alanine substituted) export (EC 3.6.3.40), no gene assigned.
- Prenol-45n teichoic acid + Peptidoglycan polymer (n-1 subunits) -> H+ + Undecaprenylphosphate + glycerol teichoic acid (n=45), linked, unsubstituted in the cytosol. Teichoic acid (unsubstituted) export (EC 3.6.3.40), no gene assigned.
- H2O + ala-L-Thr-L <-> L-Alanine + L-Threonine in the cytosol. methionyl aminopeptidase, encoded by 1597__SBML_DOTpSBML_DOT__peg_._1581 or (1597__SBML_DOTpSBML_DOT__peg_._1284 or 1597__SBML_DOTpSBML_DOT__peg_._2338).
- H2O + Ala-Gln <-> L-Alanine + L-Glutamine in the cytosol. aminopeptidase (EC 3.4.13.18), encoded by 1597__SBML_DOTpSBML_DOT__peg_._1581 or (1597__SBML_DOTpSBML_DOT__peg_._1284 or 1597__SBML_DOTpSBML_DOT__peg_._2338).
- H2O + ala-L-asp-L <-> L-Alanine + L-Aspartate in the cytosol. aminopeptidase (EC 3.4.13.18), encoded by 1597__SBML_DOTpSBML_DOT__peg_._1581 or (1597__SBML_DOTpSBML_DOT__peg_._1284 or 1597__SBML_DOTpSBML_DOT__peg_._2338).
- H2O + Ala-His <-> L-Alanine + L-Histidine in the cytosol. aminopeptidase (EC 3.4.13.18), encoded by 1597__SBML_DOTpSBML_DOT__peg_._1581 or (1597__SBML_DOTpSBML_DOT__peg_._1284 or 1597__SBML_DOTpSBML_DOT__peg_._2338).
- H2O + H+ + met-L-ala-L <-> L-Alanine + L-Methionine in the cytosol. methionyl aminopeptidase, encoded by 1597__SBML_DOTpSBML_DOT__peg_._1581 or (1597__SBML_DOTpSBML_DOT__peg_._1284 or 1597__SBML_DOTpSBML_DOT__peg_._2338).
- H2O + Gly-Met <-> Glycine + L-Methionine in the cytosol. aminopeptidase (EC 3.4.13.18), encoded by 1597__SBML_DOTpSBML_DOT__peg_._1581 or (1597__SBML_DOTpSBML_DOT__peg_._1284 or 1597__SBML_DOTpSBML_DOT__peg_._2338).
- H2O + Gly-Leu <-> Glycine + L-Leucine in the cytosol. Gly-Leu aminopeptidase (EC 3.4.11.2), encoded by 1597__SBML_DOTpSBML_DOT__peg_._1581 or (1597__SBML_DOTpSBML_DOT__peg_._1284 or 1597__SBML_DOTpSBML_DOT__peg_._2338).
- H2O + Glycodeoxycholate <-> Glycine + Deoxycholate in the cytosol. Glycodeoxycholate amidohydrolase (EC 3.5.1.24), encoded by 1597__SBML_DOTpSBML_DOT__peg_._1955 or 1597__SBML_DOTpSBML_DOT__peg_._494.
- H2O + gly-asn-L <-> Glycine + L-Asparagine in the cytosol. methionyl aminopeptidase, encoded by 1597__SBML_DOTpSBML_DOT__peg_._1581 or (1597__SBML_DOTpSBML_DOT__peg_._1284 or 1597__SBML_DOTpSBML_DOT__peg_._2338).
- H2O + Taurodeoxycholate <-> Taurine + Deoxycholate in the cytosol. Taurodeoxycholate amidohydrolase (EC 3.5.1.24), encoded by 1597__SBML_DOTpSBML_DOT__peg_._1955 or 1597__SBML_DOTpSBML_DOT__peg_._494.
- H2O + H+ + N(alpha)-Benzyloxycarbonyl-L-leucine <-> CO2 + L-Leucine + Phenylcarbinol in the cytosol. N(alpha)-Benzyloxycarbonyl-L-leucine urethanehydrolase (EC 3.5.1.64), encoded by 1597__SBML_DOTpSBML_DOT__peg_._1189.
- H2O + 2 NAD + L-Histidinol <-> 2 NADH + 3 H+ + L-Histidine in the cytosol. L-Histidinol:NAD+ oxidoreductase (EC 1.1.1.23), encoded by 1597__SBML_DOTpSBML_DOT__peg_._1069.
- ATP + L-Tyrosine + L-Cysteine + 1-deoxy-D-xylulose5-phosphate -> H2O + CO2 + PPi + AMP + L-Alanine + 2 H+ + 4-Methyl-5--2-phosphoethyl-thiazole + 4-Hydroxy-benzylalcohol in the cytosol. thiazole phosphate synthesis, encoded by 1597__SBML_DOTpSBML_DOT__peg_._925.
- H2O + O-Acylcarnitine <-> Carboxylic acid + H+ + Carnitine in the cytosol. O-Acylcarnitine acylhydrolase (EC 3.1.1.28), encoded by 1597__SBML_DOTpSBML_DOT__peg_._275.
- H2O + Acyl-CoA <-> CoA + Carboxylic acid + 2 H+ in the cytosol. Acyl-CoA hydrolase (EC 3.1.2.18, 3.1.2.19, 3.1.2.20), encoded by 1597__SBML_DOTpSBML_DOT__peg_._3459.
- 24 UDP-glucose + Palmitoyllipoteichoic acid (n=24), linked, unsubstituted <-> 24 UDP + Palmitoyllipoteichoic acid (n=24), linked, glucose substituted in the cytosol. palmitoyl-lipoteichoic acid synthesis (n=24), linked, glucose substituted (EC 2.4.1.52), encoded by 1597__SBML_DOTpSBML_DOT__peg_._258 or 1597__SBML_DOTpSBML_DOT__peg_._259.
- ATP + CoA + fa6 -> PPi + AMP + fa6coa in the cytosol. FACOAL160(ISO) (EC 6.2.1.3), encoded by 1597__SBML_DOTpSBML_DOT__peg_._109.
- CoA + 2 H+ + 14-methyl-pentadecanoyl-ACP <-> fa6coa + ACP in the cytosol. 14-methyl-pentadecanoyl-ACP:[acyl-carrier-protein] transferase (EC 2.3.1.0), encoded by 1597__SBML_DOTpSBML_DOT__peg_._2884.
- CoA + Myristoyl-ACP <-> Myristoyl-CoA + ACP in the cytosol. [Acyl-carrier-protein] acetyltransferase, encoded by 1597__SBML_DOTpSBML_DOT__peg_._2884.
- CoA + H+ + Octodecanoyl-ACP <-> strcoa + ACP in the cytosol. stearyl-ACP:[acyl-carrier-protein] transferase (EC 2.3.1.3), encoded by 1597__SBML_DOTpSBML_DOT__peg_._2884.
- CoA + 2 H+ + 13-methyl-tetra-decanoyl-ACP <-> fa3coa + ACP in the cytosol. 13-methyl-tetra-decanoyl-ACP:[acyl-carrier-protein] transferase (EC 2.3.1.0), encoded by 1597__SBML_DOTpSBML_DOT__peg_._2884.
- 2-Methylbutyryl-CoA + ACP <-> CoA + H+ + 2-methylbutyryl-ACP in the cytosol. 2-methylbutanoyl-CoA:[acyl-carrier-protein] transferase (EC 2.3.1.0), encoded by 1597__SBML_DOTpSBML_DOT__peg_._2884.
- Malonyl-acyl-carrierprotein- + 2-methylbutyryl-ACP -> CO2 + ACP + 4-methyl-3-oxo-hexanoyl-ACP in the cytosol. 4-methyl-3-oxo-hexanoyl-ACP:malonyl-[acyl-carrier-protein] C-acyltransferase (decarboxylating) (EC 2.3.1.0), encoded by 1597__SBML_DOTpSBML_DOT__peg_._2881 and 1597__SBML_DOTpSBML_DOT__peg_._2886.
- Isobutyryl-CoA + ACP <-> CoA + H+ + isobutyryl-ACP in the cytosol. 2-methylpropionyl-CoA:[acyl-carrier-protein] transferase (EC 2.3.1.0), encoded by 1597__SBML_DOTpSBML_DOT__peg_._2884.
- Malonyl-acyl-carrierprotein- + isobutyryl-ACP -> CO2 + ACP + 4-methyl-3-oxo-pentanoyl-ACP in the cytosol. 2-methylpropionyl-ACP:malonyl-[acyl-carrier-protein] C-acyltransferase (decarboxylating) (EC 2.3.1.0), encoded by 1597__SBML_DOTpSBML_DOT__peg_._2881 and 1597__SBML_DOTpSBML_DOT__peg_._2886.
- CoA + 2 H+ + 14-methyl-hexa-decanoyl-ACP <-> fa12coa + ACP in the cytosol. 14-methyl-hexa-decanoyl-ACP:[acyl-carrier-protein] transferase (EC 2.3.1.0), encoded by 1597__SBML_DOTpSBML_DOT__peg_._2884.
- Glycerol-3-phosphate + fa12coa -> CoA + 1-anteisoheptadecanoyl-sn-glycerol 3-phosphate in the cytosol. anteisoheptadecanoyl-glycerol-3-phosphate O-acyltransferase (EC 2.3.1.15), no gene assigned.
- fa12coa + 1-anteisoheptadecanoyl-sn-glycerol 3-phosphate -> CoA + H+ + 1,2-dianteisoheptadecanoyl-sn-glycerol 3-phosphate in the cytosol. anteisoheptadecanoyl-1-acylglycerol-3-phosphate O-acyltransferase (EC 2.3.1.51), no gene assigned.
- ATP + 1,2-Dianteisoheptadecanoyl-sn-glycerol <-> ADP + 1,2-dianteisoheptadecanoyl-sn-glycerol 3-phosphate in the cytosol. anteisoheptadecanoyl-Diacylglycerol kinase (EC 2.7.1.107), encoded by 1597__SBML_DOTpSBML_DOT__peg_._1150.
- CTP + 1,2-dianteisoheptadecanoyl-sn-glycerol 3-phosphate <-> PPi + H+ + CDP-1,2-dianteisoheptadecanoylglycerol in the cytosol. anteisoheptadecanoyl-phosphatidate cytidylyltransferase (EC 2.7.7.41), encoded by 1597__SBML_DOTpSBML_DOT__peg_._1219.
- Glycerol-3-phosphate + CDP-1,2-dianteisoheptadecanoylglycerol <-> CMP + Dianteisoheptadecanoylphosphatidylglycerophosphate in the cytosol. anteisoheptadecanoyl-CDPdiacylglycerol:sn-glycerol-3-phosphate 3-phosphatidyltransferase (EC 2.7.8.5), encoded by 1597__SBML_DOTpSBML_DOT__peg_._289.
- H2O + Dianteisoheptadecanoylphosphatidylglycerophosphate -> Phosphate + H+ + Dianteisoheptadecanoylphosphatidylglycerol in the cytosol. anteisoheptadecanoyl-Phosphatidylglycerophosphate phosphohydrolase (EC 3.1.3.27), no gene assigned.
- 2 Dianteisoheptadecanoylphosphatidylglycerol -> Glycerol + Anteisoheptadecanoylcardiolipin (B. subtilis) in the cytosol. anteisoheptadecanoyl-cardiolipin synthase, no gene assigned.
- H2O + Glycerophosphoglycerol <-> H+ + Glycerol-3-phosphate + Glycerol in the cytosol. Glycerophosphodiester phosphodiesterase (Glycerophosphoglycerol) (EC 3.1.4.46), encoded by 1597__SBML_DOTpSBML_DOT__peg_._1376 or 1597__SBML_DOTpSBML_DOT__peg_._1688 or 1597__SBML_DOTpSBML_DOT__peg_._1940.
- Glycerol-3-phosphate + CDP-1,2-diisopentadecanoylglycerol <-> CMP + Diisopentadecanoylphosphatidylglycerophosphate in the cytosol. isopentadecanoyl-CDPdiacylglycerol:sn-glycerol-3-phosphate 3-phosphatidyltransferase (EC 2.7.8.5), encoded by 1597__SBML_DOTpSBML_DOT__peg_._289.
- Glycerol-3-phosphate + CDP-1,2-dianteisopentadecanoylglycerol <-> CMP + Dianteisopentadecanoylphosphatidylglycerophosphate in the cytosol. anteisopentadecanoyl-CDPdiacylglycerol:sn-glycerol-3-phosphate 3-phosphatidyltransferase (EC 2.7.8.5), encoded by 1597__SBML_DOTpSBML_DOT__peg_._289.
- Glycerol-3-phosphate + CDP-1,2-dihexadecanoylglycerol <-> CMP + Phosphatidylglycerophosphate dihexadecanoyl in the cytosol. Phosphatidylglycerol synthase (n-C16:0) (EC 2.7.8.5), encoded by 1597__SBML_DOTpSBML_DOT__peg_._289.
- Glycerol-3-phosphate + CDP-1,2-dioctadec-11-enoylglycerol <-> CMP + Phosphatidylglycerophosphate dioctadec-11-enoyl in the cytosol. Phosphatidylglycerol synthase (n-C18:1) (EC 2.7.8.5), encoded by 1597__SBML_DOTpSBML_DOT__peg_._289.
- Glycerol-3-phosphate + CDP-1,2-diisohexadecanoylglycerol <-> CMP + Diisohexadecanoylphosphatidylglycerophosphate in the cytosol. isohexadecanoyl-CDPdiacylglycerol:sn-glycerol-3-phosphate 3-phosphatidyltransferase (EC 2.7.8.5), encoded by 1597__SBML_DOTpSBML_DOT__peg_._289.
- Glycerol-3-phosphate + Menaquinone 8 -> Glycerone-phosphate + Menaquinol 8 in the cytosol. glycerol-3-phosphate dehydrogenase (menaquinone-8) (EC 1.1.99.5), encoded by 1597__SBML_DOTpSBML_DOT__peg_._2487.
- Glycerol-3-phosphate + CDP-1,2-dioctadecanoylglycerol <-> CMP + Phosphatidylglycerophosphate dioctadecanoyl in the cytosol. Phosphatidylglycerol synthase (n-C18:0) (EC 2.7.8.5), encoded by 1597__SBML_DOTpSBML_DOT__peg_._289.
- Glycerol-3-phosphate + CDP-1,2-ditetradec-7-enoylglycerol <-> CMP + Phosphatidylglycerophosphate ditetradec-7-enoyl in the cytosol. Phosphatidylglycerol synthase (n-C14:1) (EC 2.7.8.5), encoded by 1597__SBML_DOTpSBML_DOT__peg_._289.
- Glycerol-3-phosphate + CDP-1,2-ditetradecanoylglycerol <-> CMP + Phosphatidylglycerophosphate ditetradecanoyl in the cytosol. Phosphatidylglycerol synthase (n-C14:0) (EC 2.7.8.5), encoded by 1597__SBML_DOTpSBML_DOT__peg_._289.
- Glycerol-3-phosphate + CDP-1,2-diisoheptadecanoylglycerol <-> CMP + Diisoheptadecanoylphosphatidylglycerophosphate in the cytosol. isoheptadecanoyl-CDPdiacylglycerol:sn-glycerol-3-phosphate 3-phosphatidyltransferase (EC 2.7.8.5), encoded by 1597__SBML_DOTpSBML_DOT__peg_._289.
- H2O + Diisoheptadecanoylphosphatidylglycerophosphate -> Phosphate + H+ + Diisoheptadecanoylphosphatidylglycerol in the cytosol. isoheptadecanoyl-Phosphatidylglycerophosphate phosphohydrolase (EC 3.1.3.27), no gene assigned.
- 2 Diisoheptadecanoylphosphatidylglycerol -> Glycerol + Isoheptadecanoylcardiolipin (B. subtilis) in the cytosol. isoheptadecanoyl-cardiolipin synthase, no gene assigned.
- Glycerol-3-phosphate + CDP-1,2-diisotetradecanoylglycerol <-> CMP + Diisotetradecanoylphosphatidylglycerophosphate in the cytosol. isotetradecanoyl-CDPdiacylglycerol:sn-glycerol-3-phosphate 3-phosphatidyltransferase (EC 2.7.8.5), encoded by 1597__SBML_DOTpSBML_DOT__peg_._289.
- Glycerol-3-phosphate + CDP-1,2-didodecanoylglycerol <-> CMP + Phosphatidylglycerophosphate didodecanoyl in the cytosol. Phosphatidylglycerol synthase (n-C12:0) (EC 2.7.8.5), encoded by 1597__SBML_DOTpSBML_DOT__peg_._289.
- Glycerol-3-phosphate + CDP-1,2-dihexadec-9-enoylglycerol <-> CMP + Phosphatidylglycerophosphate dihexadec-9-enoyl in the cytosol. Phosphatidylglycerol synthase (n-C16:1) (EC 2.7.8.5), encoded by 1597__SBML_DOTpSBML_DOT__peg_._289.
- 2 H+ + Glycerol-3-phosphate + ocdca -> H2O + 2-octadecanoyl-sn-glycerol 3-phosphate in the cytosol. Lysophospholipase L2 (2-acylglycerophosphotidate, n-C18:0) (EC 3.1.1.5), no gene assigned.
- H+ + ocdca + 2-octadecanoyl-sn-glycerol 3-phosphate -> H2O + 1,2-dioctadecanoyl-sn-glycerol 3-phosphate in the cytosol. Phospholipase A1 (phosphatidate, n-C18:0) (periplasm) (EC 3.1.1.32), no gene assigned.
- CTP + 1,2-dioctadecanoyl-sn-glycerol 3-phosphate <-> PPi + H+ + CDP-1,2-dioctadecanoylglycerol in the cytosol. CDP-diacylglycerol synthetase (n-C18:0) (EC 2.7.7.41), encoded by 1597__SBML_DOTpSBML_DOT__peg_._1219.
- ATP + 1,2-Diacyl-sn-glycerol dioctadecanoyl <-> ADP + 1,2-dioctadecanoyl-sn-glycerol 3-phosphate in the cytosol. diacylglycerol kinase (n-C18:0) (EC 2.7.1.107), encoded by 1597__SBML_DOTpSBML_DOT__peg_._1150.
- Glycerol-3-phosphate + fa11coa -> CoA + 1-isoheptadecanoyl-sn-glycerol 3-phosphate in the cytosol. isoheptadecanoyl-glycerol-3-phosphate O-acyltransferase (EC 2.3.1.15), no gene assigned.
- fa11coa + 1-isoheptadecanoyl-sn-glycerol 3-phosphate -> CoA + H+ + 1,2-diisoheptadecanoyl-sn-glycerol 3-phosphate in the cytosol. isoheptadecanoyl-1-acylglycerol-3-phosphate O-acyltransferase (EC 2.3.1.51), no gene assigned.
- ATP + 1,2-Diisoheptadecanoyl-sn-glycerol <-> ADP + 1,2-diisoheptadecanoyl-sn-glycerol 3-phosphate in the cytosol. isoheptadecanoyl-Diacylglycerol kinase (EC 2.7.1.107), encoded by 1597__SBML_DOTpSBML_DOT__peg_._1150.
- CTP + 1,2-diisoheptadecanoyl-sn-glycerol 3-phosphate <-> PPi + H+ + CDP-1,2-diisoheptadecanoylglycerol in the cytosol. isoheptadecanoyl-phosphatidate cytidylyltransferase (EC 2.7.7.41), encoded by 1597__SBML_DOTpSBML_DOT__peg_._1219.
- L-Serine + CDP-1,2-diisoheptadecanoylglycerol -> CMP + 2 H+ + Diisoheptadecanoylphosphatidylserine in the cytosol. isoheptadecanoyl-CDPdiacylglycerol-serine O-phosphatidyltransferase (EC 2.7.8.8), no gene assigned.
- 2 H+ + Diisoheptadecanoylphosphatidylserine -> CO2 + Diisoheptadecanoylphosphatidylethanolamine in the cytosol. isoheptadecanoyl-phosphatidylserine decarboxylase (EC 4.1.1.65), no gene assigned.
- L-Serine + CDP-1,2-dianteisoheptadecanoylglycerol -> CMP + 2 H+ + Dianteisoheptadecanoylphosphatidylserine in the cytosol. anteisoheptadecanoyl-CDPdiacylglycerol-serine O-phosphatidyltransferase (EC 2.7.8.8), no gene assigned.
- 2 H+ + Dianteisoheptadecanoylphosphatidylserine -> CO2 + Dianteisoheptadecanoylphosphatidylethanolamine in the cytosol. anteisoheptadecanoyl-phosphatidylserine decarboxylase (EC 4.1.1.65), no gene assigned.
- CoA + 2 H+ + 12-methyl-tetra-decanoyl-ACP <-> fa4coa + ACP in the cytosol. 12-methyl-tetra-decanoyl-ACP:[acyl-carrier-protein] transferase (EC 2.3.1.0), encoded by 1597__SBML_DOTpSBML_DOT__peg_._2884.
- CoA + 2 H+ + 12-methyl-tridecanoyl-ACP <-> fa1coa + ACP in the cytosol. 12-methyl-tridecanoyl-ACP:[acyl-carrier-protein] transferase (EC 2.3.1.0), encoded by 1597__SBML_DOTpSBML_DOT__peg_._2884.
- CoA + 2 H+ + 15-methyl-hexa-decanoyl-ACP <-> fa11coa + ACP in the cytosol. 15-methyl-hexa-decanoyl-ACP:[acyl-carrier-protein] transferase (EC 2.3.1.0), encoded by 1597__SBML_DOTpSBML_DOT__peg_._2884.
- Isovaleryl-CoA + ACP <-> CoA + H+ + isovaleryl-ACP in the cytosol. 3-methylbutanoyl-CoA:[acyl-carrier-protein] transferase (EC 2.3.1.0), encoded by 1597__SBML_DOTpSBML_DOT__peg_._2884.
- Malonyl-acyl-carrierprotein- + isovaleryl-ACP -> CO2 + ACP + 5-methyl-3-oxo-hexanoyl-ACP in the cytosol. 3-methylbutanoyl-ACP:malonyl-[acyl-carrier-protein] C-acyltransferase (decarboxylating) (EC 2.3.1.0), encoded by 1597__SBML_DOTpSBML_DOT__peg_._2881 and 1597__SBML_DOTpSBML_DOT__peg_._2886.
- NADPH + H+ + 5-methyl-3-oxo-hexanoyl-ACP -> NADP + 5-methyl-3-hydroxy-hexanoyl-ACP in the cytosol. 5-methyl-3-oxo-hexanoyl-ACP:NADP+ oxidoreductase (EC 1.1.1.0), no gene assigned.
- 5-methyl-3-hydroxy-hexanoyl-ACP -> H2O + 5-methyl-trans-hex-2-enoyl-ACP in the cytosol. 5-methyl-3-hydroxy-hexanoyl-ACP hydro-lyase (EC 4.2.1.0), no gene assigned.
- NADPH + H+ + 5-methyl-trans-hex-2-enoyl-ACP -> NADP + 5-methyl-hexanoyl-ACP in the cytosol. 5-methyl-trans-hex-2-enoyl-ACP:NADP+ oxidoreductase (A-specific) (EC 1.3.1.0), no gene assigned.
- Malonyl-acyl-carrierprotein- + 5-methyl-hexanoyl-ACP -> CO2 + ACP + 7-methyl-3-oxo-octanoyl-ACP in the cytosol. 5-methyl-hexanoyl-ACP:malonyl-[acyl-carrier-protein] C-acyltransferase (decarboxylating) (EC 2.3.1.0), encoded by 1597__SBML_DOTpSBML_DOT__peg_._2881 and 1597__SBML_DOTpSBML_DOT__peg_._2886.
- NADPH + H+ + 7-methyl-3-oxo-octanoyl-ACP -> NADP + 7-methyl-3-hydroxy-octanoyl-ACP in the cytosol. 7-methyl-3-oxo-octanoyl-ACP:NADP+ oxidoreductase (EC 1.1.1.0), no gene assigned.
- 7-methyl-3-hydroxy-octanoyl-ACP -> H2O + 7-methyl-trans-oct-2-enoyl-ACP in the cytosol. 7-methyl-3-hydroxy-octanoyl-ACP hydro-lyase (EC 4.2.1.0), no gene assigned.
- NADPH + H+ + 7-methyl-trans-oct-2-enoyl-ACP -> NADP + 7-methyl-octanoyl-ACP in the cytosol. 7-methyl-trans-oct-2-enoyl-ACP:NADP+ oxidoreductase (A-specific) (EC 1.3.1.0), no gene assigned.
- Malonyl-acyl-carrierprotein- + 7-methyl-octanoyl-ACP -> CO2 + ACP + 9-methyl-3-oxo-decanoyl-ACP in the cytosol. 7-methyl-octanoyl-ACP:malonyl-[acyl-carrier-protein] C-acyltransferase (decarboxylating) (EC 2.3.1.0), encoded by 1597__SBML_DOTpSBML_DOT__peg_._2881 and 1597__SBML_DOTpSBML_DOT__peg_._2886.
- NADPH + H+ + 9-methyl-3-oxo-decanoyl-ACP -> NADP + 9-methyl-3-hydroxy-decanoyl-ACP in the cytosol. 9-methyl-3-oxo-decanoyl-ACP:NADP+ oxidoreductase (EC 1.1.1.0), no gene assigned.
- 9-methyl-3-hydroxy-decanoyl-ACP -> H2O + 9-methyl-trans-dec-2-enoyl-ACP in the cytosol. 9-methyl-3-hydroxy-decanoyl-ACP hydro-lyase (EC 4.2.1.0), no gene assigned.
- NADPH + H+ + 9-methyl-trans-dec-2-enoyl-ACP -> NADP + 9-methyl-decanoyl-ACP in the cytosol. 9-methyl-trans-dec-2-enoyl-ACP:NADP+ oxidoreductase (A-specific) (EC 1.3.1.0), no gene assigned.
- Malonyl-acyl-carrierprotein- + 9-methyl-decanoyl-ACP -> CO2 + ACP + 11-methyl-3-oxo-dodecanoyl-ACP in the cytosol. 9-methyl-decanoyl-ACP:malonyl-[acyl-carrier-protein] C-acyltransferase (decarboxylating) (EC 2.3.1.0), encoded by 1597__SBML_DOTpSBML_DOT__peg_._2881 and 1597__SBML_DOTpSBML_DOT__peg_._2886.
- NADPH + H+ + 11-methyl-3-oxo-dodecanoyl-ACP -> NADP + 11-methyl-3-hydroxy-dodecanoyl-ACP in the cytosol. 11-methyl-3-oxo-dodecanoyl-ACP:NADP+ oxidoreductase (EC 1.1.1.0), no gene assigned.
- 11-methyl-3-hydroxy-dodecanoyl-ACP -> H2O + 11-methyl-trans-dodec-2-enoyl-ACP in the cytosol. 11-methyl-3-hydroxy-dodecanoyl-ACP hydro-lyase (EC 4.2.1.0), no gene assigned.
- NADPH + H+ + 11-methyl-trans-dodec-2-enoyl-ACP -> NADP + 11-methyl-dodecanoyl-ACP in the cytosol. 11-methyl-trans-dodec-2-enoyl-ACP:NADP+ oxidoreductase (A-specific) (EC 1.3.1.0), no gene assigned.
- Malonyl-acyl-carrierprotein- + 11-methyl-dodecanoyl-ACP -> CO2 + ACP + 13-methyl-3-oxo-tetra-decanoyl-ACP in the cytosol. 11-methyl-dodecanoyl-ACP:malonyl-[acyl-carrier-protein] C-acyltransferase (decarboxylating) (EC 2.3.1.0), encoded by 1597__SBML_DOTpSBML_DOT__peg_._2881 and 1597__SBML_DOTpSBML_DOT__peg_._2886.
- NADPH + H+ + 13-methyl-3-oxo-tetra-decanoyl-ACP -> NADP + 13-methyl-3-hydroxy-tetra-decanoyl-ACP in the cytosol. 13-methyl-3-oxo-tetra-decanoyl-ACP:NADP+ oxidoreductase (EC 1.1.1.0), no gene assigned.
- 13-methyl-3-hydroxy-tetra-decanoyl-ACP -> H2O + 13-methyl-trans-tetra-dec-2-enoyl-ACP in the cytosol. 13-methyl-3-hydroxy-tetra-decanoyl-ACP hydro-lyase (EC 4.2.1.0), no gene assigned.
- NADH + H+ + 13-methyl-trans-tetra-dec-2-enoyl-ACP -> NAD + 13-methyl-tetra-decanoyl-ACP in the cytosol. 13-methyl-trans-tetra-dec-2-enoyl-ACP:NAD+ oxidoreductase (A-specific) (EC 1.3.1.0), no gene assigned.
- Malonyl-acyl-carrierprotein- + 13-methyl-tetra-decanoyl-ACP -> CO2 + ACP + 15-methyl-3-oxo-hexa-decanoyl-ACP in the cytosol. 13-methyl-tetra-decanoyl-ACP:malonyl-[acyl-carrier-protein] C-acyltransferase (decarboxylating) (EC 2.3.1.0), encoded by 1597__SBML_DOTpSBML_DOT__peg_._2881 and 1597__SBML_DOTpSBML_DOT__peg_._2886.
- NADPH + H+ + 15-methyl-3-oxo-hexa-decanoyl-ACP -> NADP + 15-methyl-3-hydroxy-hexa-decanoyl-ACP in the cytosol. 15-methyl-3-oxo-hexa-decanoyl-ACP:NADP+ oxidoreductase (EC 1.1.1.0), no gene assigned.
- 15-methyl-3-hydroxy-hexa-decanoyl-ACP -> H2O + 15-methyl-trans-hexa-dec-2-enoyl-ACP in the cytosol. 15-methyl-3-hydroxy-hexa-decanoyl-ACP hydro-lyase (EC 4.2.1.0), no gene assigned.
- NADH + H+ + 15-methyl-trans-hexa-dec-2-enoyl-ACP -> NAD + 15-methyl-hexa-decanoyl-ACP in the cytosol. 15-methyl-trans-hexa-dec-2-enoyl-ACP:NAD+ oxidoreductase (A-specific) (EC 1.3.1.0), no gene assigned.
- NADPH + H+ + 4-methyl-3-oxo-hexanoyl-ACP -> NADP + 4-methyl-3-hydroxy-hexanoyl-ACP in the cytosol. 4-methyl-3-oxo-hexanoyl-ACP:NADP+ oxidoreductase (EC 1.1.1.0), no gene assigned.
- 4-methyl-3-hydroxy-hexanoyl-ACP -> H2O + 4-methyl-trans-hex-2-enoyl-ACP in the cytosol. 4-methyl-3-hydroxy-hexanoyl-ACP hydro-lyase (EC 4.2.1.0), no gene assigned.
- NADPH + H+ + 4-methyl-trans-hex-2-enoyl-ACP -> NADP + 4-methyl-hexanoyl-ACP in the cytosol. 4-methyl-trans-hex-2-enoyl-ACP:NADP+ oxidoreductase (A-specific) (EC 1.3.1.0), no gene assigned.
- Malonyl-acyl-carrierprotein- + 4-methyl-hexanoyl-ACP -> CO2 + ACP + 6-methyl-3-oxo-octanoyl-ACP in the cytosol. 4-methyl-hexanoyl-ACP:malonyl-[acyl-carrier-protein] C-acyltransferase (decarboxylating) (EC 2.3.1.0), encoded by 1597__SBML_DOTpSBML_DOT__peg_._2881 and 1597__SBML_DOTpSBML_DOT__peg_._2886.
- NADPH + H+ + 6-methyl-3-oxo-octanoyl-ACP -> NADP + 6-methyl-3-hydroxy-octanoyl-ACP in the cytosol. 6-methyl-3-oxo-octanoyl-ACP:NADP+ oxidoreductase (EC 1.1.1.0), no gene assigned.
- 6-methyl-3-hydroxy-octanoyl-ACP -> H2O + 6-methyl-trans-oct-2-enoyl-ACP in the cytosol. 6-methyl-3-hydroxy-octanoyl-ACP hydro-lyase (EC 4.2.1.0), no gene assigned.
- NADPH + H+ + 6-methyl-trans-oct-2-enoyl-ACP -> NADP + 6-methyl-octanoyl-ACP in the cytosol. 6-methyl-trans-oct-2-enoyl-ACP:NADP+ oxidoreductase (A-specific) (EC 1.3.1.0), no gene assigned.
- Malonyl-acyl-carrierprotein- + 6-methyl-octanoyl-ACP -> CO2 + ACP + 8-methyl-3-oxo-decanoyl-ACP in the cytosol. 6-methyl-octanoyl-ACP:malonyl-[acyl-carrier-protein] C-acyltransferase (decarboxylating) (EC 2.3.1.0), encoded by 1597__SBML_DOTpSBML_DOT__peg_._2881 and 1597__SBML_DOTpSBML_DOT__peg_._2886.
- NADPH + H+ + 8-methyl-3-oxo-decanoyl-ACP -> NADP + 8-methyl-3-hydroxy-decanoyl-ACP in the cytosol. 8-methyl-3-oxo-decanoyl-ACP:NADP+ oxidoreductase (EC 1.1.1.0), no gene assigned.
- 8-methyl-3-hydroxy-decanoyl-ACP -> H2O + 8-methyl-trans-dec-2-enoyl-ACP in the cytosol. 8-methyl-3-hydroxy-decanoyl-ACP hydro-lyase (EC 4.2.1.0), no gene assigned.
- NADPH + H+ + 8-methyl-trans-dec-2-enoyl-ACP -> NADP + 8-methyl-decanoyl-ACP in the cytosol. 8-methyl-trans-dec-2-enoyl-ACP:NADP+ oxidoreductase (A-specific) (EC 1.3.1.0), no gene assigned.
- Malonyl-acyl-carrierprotein- + 8-methyl-decanoyl-ACP -> CO2 + ACP + 10-methyl-3-oxo-dodecanoyl-ACP in the cytosol. 8-methyl-decanoyl-ACP:malonyl-[acyl-carrier-protein] C-acyltransferase (decarboxylating) (EC 2.3.1.0), encoded by 1597__SBML_DOTpSBML_DOT__peg_._2881 and 1597__SBML_DOTpSBML_DOT__peg_._2886.
- NADPH + H+ + 10-methyl-3-oxo-dodecanoyl-ACP -> NADP + 10-methyl-3-hydroxy-dodecanoyl-ACP in the cytosol. 10-methyl-3-oxo-dodecanoyl-ACP:NADP+ oxidoreductase (EC 1.1.1.0), no gene assigned.
- 10-methyl-3-hydroxy-dodecanoyl-ACP -> H2O + 10-methyl-trans-dodec-2-enoyl-ACP in the cytosol. 10-methyl-3-hydroxy-dodecanoyl-ACP hydro-lyase (EC 4.2.1.0), no gene assigned.
- NADH + H+ + 10-methyl-trans-dodec-2-enoyl-ACP -> NAD + 10-methyl-dodecanoyl-ACP in the cytosol. 10-methyl-trans-dodec-2-enoyl-ACP:NAD+ oxidoreductase (A-specific) (EC 1.3.1.0), no gene assigned.
- Malonyl-acyl-carrierprotein- + 10-methyl-dodecanoyl-ACP -> CO2 + ACP + 12-methyl-3-oxo-tetra-decanoyl-ACP in the cytosol. 10-methyl-dodecanoyl-ACP:malonyl-[acyl-carrier-protein] C-acyltransferase (decarboxylating) (EC 2.3.1.0), encoded by 1597__SBML_DOTpSBML_DOT__peg_._2881 and 1597__SBML_DOTpSBML_DOT__peg_._2886.
- NADPH + H+ + 12-methyl-3-oxo-tetra-decanoyl-ACP -> NADP + 12-methyl-3-hydroxy-tetra-decanoyl-ACP in the cytosol. 12-methyl-3-oxo-tetra-decanoyl-ACP:NADP+ oxidoreductase (EC 1.1.1.0), no gene assigned.
- 12-methyl-3-hydroxy-tetra-decanoyl-ACP -> H2O + 12-methyl-trans-tetra-dec-2-enoyl-ACP in the cytosol. 12-methyl-3-hydroxy-tetra-decanoyl-ACP hydro-lyase (EC 4.2.1.0), no gene assigned.
- NADH + H+ + 12-methyl-trans-tetra-dec-2-enoyl-ACP -> NAD + 12-methyl-tetra-decanoyl-ACP in the cytosol. 12-methyl-trans-tetra-dec-2-enoyl-ACP:NAD+ oxidoreductase (A-specific) (EC 1.3.1.0), no gene assigned.
- Malonyl-acyl-carrierprotein- + 12-methyl-tetra-decanoyl-ACP -> CO2 + ACP + 14-methyl-3-oxo-hexa-decanoyl-ACP in the cytosol. 12-methyl-tetra-decanoyl-ACP:malonyl-[acyl-carrier-protein] C-acyltransferase (decarboxylating) (EC 2.3.1.0), encoded by 1597__SBML_DOTpSBML_DOT__peg_._2881 and 1597__SBML_DOTpSBML_DOT__peg_._2886.
- NADPH + H+ + 14-methyl-3-oxo-hexa-decanoyl-ACP -> NADP + 14-methyl-3-hydroxy-hexa-decanoyl-ACP in the cytosol. 14-methyl-3-oxo-hexa-decanoyl-ACP:NADP+ oxidoreductase (EC 1.1.1.0), no gene assigned.
- 14-methyl-3-hydroxy-hexa-decanoyl-ACP -> H2O + 14-methyl-trans-hexa-dec-2-enoyl-ACP in the cytosol. 14-methyl-3-hydroxy-hexa-decanoyl-ACP hydro-lyase (EC 4.2.1.0), no gene assigned.
- NADH + H+ + 14-methyl-trans-hexa-dec-2-enoyl-ACP -> NAD + 14-methyl-hexa-decanoyl-ACP in the cytosol. 14-methyl-trans-hexa-dec-2-enoyl-ACP:NAD+ oxidoreductase (A-specific) (EC 1.3.1.0), no gene assigned.
- -> DNA replication in the cytosol. DNA replication, encoded by (1597__SBML_DOTpSBML_DOT__peg_._1346 or 1597__SBML_DOTpSBML_DOT__peg_._1988) and (1597__SBML_DOTpSBML_DOT__peg_._844 or 1597__SBML_DOTpSBML_DOT__peg_._846) and 1597__SBML_DOTpSBML_DOT__peg_._1000 and 1597__SBML_DOTpSBML_DOT__peg_._1010 and 1597__SBML_DOTpSBML_DOT__peg_._1031 and 1597__SBML_DOTpSBML_DOT__peg_._1040 and 1597__SBML_DOTpSBML_DOT__peg_._1041 and 1597__SBML_DOTpSBML_DOT__peg_._1246 and 1597__SBML_DOTpSBML_DOT__peg_._1266 and 1597__SBML_DOTpSBML_DOT__peg_._2167 and 1597__SBML_DOTpSBML_DOT__peg_._2175 and 1597__SBML_DOTpSBML_DOT__peg_._2969 and 1597__SBML_DOTpSBML_DOT__peg_._849 and 1597__SBML_DOTpSBML_DOT__peg_._850 and 1597__SBML_DOTpSBML_DOT__peg_._855 and 1597__SBML_DOTpSBML_DOT__peg_._856 and 1597__SBML_DOTpSBML_DOT__peg_._959 and 1597__SBML_DOTpSBML_DOT__peg_._992 and 1597__SBML_DOTpSBML_DOT__peg_._999.
- ATP + Guanidinoethyl methyl phosphate <-> ADP + H+ + N'-Phosphoguanidinoethyl methyl phosphate in the cytosol. ATP:guanidinoethyyl-methyl-phosphate phosphotransferase (EC 2.7.3.7), encoded by 1597__SBML_DOTpSBML_DOT__peg_._540.
- ATP + H+ + ribose-5-phosphate <-> ADP + Ribose 1,5-bisphosphate in the cytosol. ATP:D-ribose-5-phosphate 1-phosphotransferase (EC 2.7.1.18), encoded by 1597__SBML_DOTpSBML_DOT__peg_._3289.
- 24 UDP-glucose + Isopentadecanoyllipoteichoic acid (n=24), linked, unsubstituted <-> 24 UDP + Isopentadecanoyllipoteichoic acid (n=24), linked, glucose substituted in the cytosol. isopentadecanoyl-lipoteichoic acid synthesis (n=24), linked, glucose substituted (EC 2.4.1.52), encoded by 1597__SBML_DOTpSBML_DOT__peg_._258 or 1597__SBML_DOTpSBML_DOT__peg_._259.
- CMP-N-acetylneuraminate + GT1a <-> CMP + H+ + GQ1 in the cytosol. rxn03463 (EC 2.4.99.8), encoded by 1597__SBML_DOTpSBML_DOT__peg_._1276.
- Neu5Ac + GT1b <-> H2O + GQ1 in the cytosol. Acylneuraminyl hydrolase (EC 3.2.1.18), encoded by 1597__SBML_DOTpSBML_DOT__peg_._2071 or 1597__SBML_DOTpSBML_DOT__peg_._2526 or 1597__SBML_DOTpSBML_DOT__peg_._440.
- H2O + LACT <-> D-Glucose + Galactose in the cytosol. Lactose galactohydrolase (EC 3.2.1.108, 3.2.1.23), encoded by 1597__SBML_DOTpSBML_DOT__peg_._2351 or 1597__SBML_DOTpSBML_DOT__peg_._2351.
- H2O + Maltopentaose <-> D-Glucose + Maltotetraose in the cytosol. Maltodextrin glucosidase (maltopentaose), encoded by 1597__SBML_DOTpSBML_DOT__peg_._2086 or 1597__SBML_DOTpSBML_DOT__peg_._2789.
- 2 H+ + 2 Glucose-1-phosphate <-> D-Glucose + D-glucose-1,6-biphosphate in the cytosol. D-Glucose-1-phosphate:D-glucose-1-phosphate 6-phosphotransferase (EC 2.7.1.41), encoded by 1597__SBML_DOTpSBML_DOT__peg_._2103 or 1597__SBML_DOTpSBML_DOT__peg_._2104.
- H2O + Maltohexaose <-> D-Glucose + Maltopentaose in the cytosol. Maltodextrin glucosidase (maltohexaose), encoded by 1597__SBML_DOTpSBML_DOT__peg_._2086 or 1597__SBML_DOTpSBML_DOT__peg_._2789.
- H2O + Maltotetraose <-> D-Glucose + Amylotriose in the cytosol. Maltodextrin glucosidase (maltotetraose), encoded by 1597__SBML_DOTpSBML_DOT__peg_._2086 or 1597__SBML_DOTpSBML_DOT__peg_._2789.
- D-Glucose <-> D-Fructose in the cytosol. D-glucose aldose-ketose-isomerase (EC 5.3.1.5), encoded by 1597__SBML_DOTpSBML_DOT__peg_._1966 or 1597__SBML_DOTpSBML_DOT__peg_._3117.
- ATP + D-Fructose <-> ADP + H+ + D-fructose-6-phosphate in the cytosol. ATP:D-fructose 6-phosphotransferase (EC 2.7.1.1, 2.7.1.4), encoded by 1597__SBML_DOTpSBML_DOT__peg_._2920.
- ITP + D-fructose-6-phosphate <-> H+ + IDP + D-fructose-1,6-bisphosphate in the cytosol. ITP:D-fructose-6-phosphate 1-phosphotransferase (EC 2.7.1.11), encoded by 1597__SBML_DOTpSBML_DOT__peg_._3343.
- UTP + D-fructose-6-phosphate <-> UDP + H+ + D-fructose-1,6-bisphosphate in the cytosol. UTP:D-fructose-6-phosphate 1-phosphotransferase (EC 2.7.1.11), encoded by 1597__SBML_DOTpSBML_DOT__peg_._3343.
- ADP + D-fructose-6-phosphate <-> AMP + 2 H+ + D-fructose-1,6-bisphosphate in the cytosol. ADP:D-fructose-6-phosphate 1-phosphotransferase (EC 2.7.1.146), encoded by 1597__SBML_DOTpSBML_DOT__peg_._2306.
- CTP + D-fructose-6-phosphate <-> H+ + CDP + D-fructose-1,6-bisphosphate in the cytosol. CTP:D-fructose-6-phosphate 1-phosphotransferase (EC 2.7.1.11), encoded by 1597__SBML_DOTpSBML_DOT__peg_._3343.
- NAD + D-mannitol-1-phosphate <-> NADH + H+ + D-fructose-6-phosphate in the cytosol. D-Mannitol-1-phosphate:NAD+ 5-oxidoreductase (EC 1.1.1.17), encoded by (1597__SBML_DOTpSBML_DOT__peg_._1802 or 1597__SBML_DOTpSBML_DOT__peg_._505) or (1597__SBML_DOTpSBML_DOT__peg_._1802 or 1597__SBML_DOTpSBML_DOT__peg_._505).
- D-mannose-6-phosphate <-> D-fructose-6-phosphate in the cytosol. D-mannose-6-phosphate aldose-ketose-isomerase (EC 5.3.1.8), encoded by 1597__SBML_DOTpSBML_DOT__peg_._2355.
- D-glucose-6-phosphate <-> D-fructose-6-phosphate in the cytosol. D-glucose-6-phosphate aldose-ketose-isomerase (EC 5.3.1.9), encoded by 1597__SBML_DOTpSBML_DOT__peg_._1966 or 1597__SBML_DOTpSBML_DOT__peg_._3117.
- H2O + Maltoheptaose <-> D-Glucose + Maltohexaose in the cytosol. Maltodextrin glucosidase (maltoheptaose), encoded by 1597__SBML_DOTpSBML_DOT__peg_._2086 or 1597__SBML_DOTpSBML_DOT__peg_._2789.
- H2O + alpha-Methyl-D-glucoside <-> D-Glucose + Methanol in the cytosol. beta-glucosidase (methyl-alpha-D-glucoside) (EC 3.2.1.21), encoded by 1597__SBML_DOTpSBML_DOT__peg_._2071 or 1597__SBML_DOTpSBML_DOT__peg_._2526 or 1597__SBML_DOTpSBML_DOT__peg_._440.